Lu2021_Ylipolytica_MODEL2109130007 (rpazuki/Organisms-Of-Interest): Phagosome
Organism: an organism or community that the file does not name
18 reactions and 16 genes.

reaction | equation | compartment | EC | gene rule | PMID
phosphatidylinositol 3-kinase (1-16:0, 2-16:1), vacuolar membrane | 1-phosphatidyl-1D-myo-inositol (1-16:0, 2-16:1) + ATP -> H+ + ADP + 1-phosphatidyl-1D-myo-inositol 3-phosphate (1-16:0, 2-16:1) | vacuolar membrane | 2.7.1.137, 2.7.11.1 | YBR097W [Yarrowia_lipolytica@Seq_2109] and YLR240W [Yarrowia_lipolytica@Seq_4327] | 22345606
PI 3-P 5-kinase (1-16:0, 2-16:1), vacuolar membrane | ATP + 1-phosphatidyl-1D-myo-inositol 3-phosphate (1-16:0, 2-16:1) -> H+ + ADP + 1-phosphatidyl-1D-myo-inositol 3,5-bisphosphate (1-16:0, 2-16:1) | vacuolar membrane | 2.7.1.150 | YFR019W [Yarrowia_lipolytica@Seq_3291] | 22345606
phosphatidylinositol 3-kinase (1-16:1, 2-16:1), vacuolar membrane | ATP + 1-phosphatidyl-1D-myo-inositol (1-16:1, 2-16:1) -> H+ + ADP + 1-phosphatidyl-1D-myo-inositol 3-phosphate (1-16:1, 2-16:1) | vacuolar membrane | 2.7.1.137, 2.7.11.1 | YBR097W [Yarrowia_lipolytica@Seq_2109] and YLR240W [Yarrowia_lipolytica@Seq_4327] | 22345606
PI 3-P 5-kinase (1-16:1, 2-16:1), vacuolar membrane | ATP + 1-phosphatidyl-1D-myo-inositol 3-phosphate (1-16:1, 2-16:1) -> H+ + ADP + 1-phosphatidyl-1D-myo-inositol 3,5-bisphosphate (1-16:1, 2-16:1) | vacuolar membrane | 2.7.1.150 | YFR019W [Yarrowia_lipolytica@Seq_3291] | 22345606
phosphatidylinositol 3-kinase (1-18:0, 2-16:1), vacuolar membrane | ATP + 1-phosphatidyl-1D-myo-inositol (1-18:0, 2-16:1) -> H+ + ADP + 1-phosphatidyl-1D-myo-inositol 3-phosphate (1-18:0, 2-16:1) | vacuolar membrane | 2.7.1.137, 2.7.11.1 | YBR097W [Yarrowia_lipolytica@Seq_2109] and YLR240W [Yarrowia_lipolytica@Seq_4327] | 22345606
PI 3-P 5-kinase (1-18:0, 2-16:1), vacuolar membrane | ATP + 1-phosphatidyl-1D-myo-inositol 3-phosphate (1-18:0, 2-16:1) -> H+ + ADP + 1-phosphatidyl-1D-myo-inositol 3,5-bisphosphate (1-18:0, 2-16:1) | vacuolar membrane | 2.7.1.150 | YFR019W [Yarrowia_lipolytica@Seq_3291] | 22345606
phosphatidylinositol 3-kinase (1-18:1, 2-16:1), vacuolar membrane | ATP + 1-phosphatidyl-1D-myo-inositol (1-18:1, 2-16:1) -> H+ + ADP + 1-phosphatidyl-1D-myo-inositol 3-phosphate (1-18:1, 2-16:1) | vacuolar membrane | 2.7.1.137, 2.7.11.1 | YBR097W [Yarrowia_lipolytica@Seq_2109] and YLR240W [Yarrowia_lipolytica@Seq_4327] | 22345606
PI 3-P 5-kinase (1-18:1, 2-16:1), vacuolar membrane | ATP + 1-phosphatidyl-1D-myo-inositol 3-phosphate (1-18:1, 2-16:1) -> H+ + ADP + 1-phosphatidyl-1D-myo-inositol 3,5-bisphosphate (1-18:1, 2-16:1) | vacuolar membrane | 2.7.1.150 | YFR019W [Yarrowia_lipolytica@Seq_3291] | 22345606
phosphatidylinositol 3-kinase (1-16:0, 2-18:1), vacuolar membrane | ATP + 1-phosphatidyl-1D-myo-inositol (1-16:0, 2-18:1) -> H+ + ADP + 1-phosphatidyl-1D-myo-inositol 3-phosphate (1-16:0, 2-18:1) | vacuolar membrane | 2.7.1.137, 2.7.11.1 | YBR097W [Yarrowia_lipolytica@Seq_2109] and YLR240W [Yarrowia_lipolytica@Seq_4327] | 22345606
PI 3-P 5-kinase (1-16:0, 2-18:1), vacuolar membrane | ATP + 1-phosphatidyl-1D-myo-inositol 3-phosphate (1-16:0, 2-18:1) -> H+ + ADP + 1-phosphatidyl-1D-myo-inositol 3,5-bisphosphate (1-16:0, 2-18:1) | vacuolar membrane | 2.7.1.150 | YFR019W [Yarrowia_lipolytica@Seq_3291] | 22345606
phosphatidylinositol 3-kinase (1-16:1, 2-18:1), vacuolar membrane | ATP + 1-phosphatidyl-1D-myo-inositol (1-16:1, 2-18:1) -> H+ + ADP + 1-phosphatidyl-1D-myo-inositol 3-phosphate (1-16:1, 2-18:1) | vacuolar membrane | 2.7.1.137, 2.7.11.1 | YBR097W [Yarrowia_lipolytica@Seq_2109] and YLR240W [Yarrowia_lipolytica@Seq_4327] | 22345606
PI 3-P 5-kinase (1-16:1, 2-18:1), vacuolar membrane | ATP + 1-phosphatidyl-1D-myo-inositol 3-phosphate (1-16:1, 2-18:1) -> H+ + ADP + 1-phosphatidyl-1D-myo-inositol 3,5-bisphosphate (1-16:1, 2-18:1) | vacuolar membrane | 2.7.1.150 | YFR019W [Yarrowia_lipolytica@Seq_3291] | 22345606
phosphatidylinositol 3-kinase (1-18:0, 2-18:1), vacuolar membrane | ATP + 1-phosphatidyl-1D-myo-inositol (1-18:0, 2-18:1) -> H+ + ADP + 1-phosphatidyl-1D-myo-inositol 3-phosphate (1-18:0, 2-18:1) | vacuolar membrane | 2.7.1.137, 2.7.11.1 | YBR097W [Yarrowia_lipolytica@Seq_2109] and YLR240W [Yarrowia_lipolytica@Seq_4327] | 22345606
PI 3-P 5-kinase (1-18:0, 2-18:1), vacuolar membrane | ATP + 1-phosphatidyl-1D-myo-inositol 3-phosphate (1-18:0, 2-18:1) -> H+ + ADP + 1-phosphatidyl-1D-myo-inositol 3,5-bisphosphate (1-18:0, 2-18:1) | vacuolar membrane | 2.7.1.150 | YFR019W [Yarrowia_lipolytica@Seq_3291] | 22345606
phosphatidylinositol 3-kinase (1-18:1, 2-18:1), vacuolar membrane | ATP + 1-phosphatidyl-1D-myo-inositol (1-18:1, 2-18:1) -> H+ + ADP + 1-phosphatidyl-1D-myo-inositol 3-phosphate (1-18:1, 2-18:1) | vacuolar membrane | 2.7.1.137, 2.7.11.1 | YBR097W [Yarrowia_lipolytica@Seq_2109] and YLR240W [Yarrowia_lipolytica@Seq_4327] | 22345606
PI 3-P 5-kinase (1-18:1, 2-18:1), vacuolar membrane | ATP + 1-phosphatidyl-1D-myo-inositol 3-phosphate (1-18:1, 2-18:1) -> H+ + ADP + 1-phosphatidyl-1D-myo-inositol 3,5-bisphosphate (1-18:1, 2-18:1) | vacuolar membrane | 2.7.1.150 | YFR019W [Yarrowia_lipolytica@Seq_3291] | 22345606
V-ATPase, Golgi | ATP [cytoplasm] + H+ [cytoplasm] + H2O [cytoplasm] -> ADP [cytoplasm] + 2 H+ [Golgi] + phosphate [cytoplasm] | several | 3.1.-.-, 3.6.3.14 | (YBR127C [Yarrowia_lipolytica@Seq_4637] and YDL185W [Yarrowia_lipolytica@Seq_5076] and YEL027W [Yarrowia_lipolytica@Seq_839] and YEL051W [Yarrowia_lipolytica@Seq_3302] and YGR020C [Yarrowia_lipolytica@Seq_6317] and YHR026W [Yarrowia_lipolytica@Seq_655] and YHR039C-A [Yarrowia_lipolytica@Seq_5884] and YKL080W [Yarrowia_lipolytica@Seq_2694] and YLR447C [Yarrowia_lipolytica@Seq_4563] and YMR054W [Yarrowia_lipolytica@Seq_312] and YOR332W [Yarrowia_lipolytica@Seq_5450] and YPL234C [Yarrowia_lipolytica@Seq_877] and YPR036W [Yarrowia_lipolytica@Seq_6158]) or (YBR127C [Yarrowia_lipolytica@Seq_4637] and YDL185W [Yarrowia_lipolytica@Seq_5076] and YEL027W [Yarrowia_lipolytica@Seq_839] and YEL051W [Yarrowia_lipolytica@Seq_3302] and YGR020C [Yarrowia_lipolytica@Seq_6317] and YHR026W [Yarrowia_lipolytica@Seq_655] and YHR039C-A [Yarrowia_lipolytica@Seq_5884] and YKL080W [Yarrowia_lipolytica@Seq_2694] and YLR447C [Yarrowia_lipolytica@Seq_4563] and YMR054W [Yarrowia_lipolytica@Seq_4434] and YOR332W [Yarrowia_lipolytica@Seq_5450] and YPL234C [Yarrowia_lipolytica@Seq_877] and YPR036W [Yarrowia_lipolytica@Seq_6158]) | 11278748, 11836511
V-ATPase, vacuole | ATP [cytoplasm] + H+ [cytoplasm] + H2O [cytoplasm] -> ADP [cytoplasm] + 2 H+ [vacuole] + phosphate [cytoplasm] | several | 3.1.-.-, 3.6.3.14 | (YBR127C [Yarrowia_lipolytica@Seq_4637] and YDL185W [Yarrowia_lipolytica@Seq_5076] and YEL027W [Yarrowia_lipolytica@Seq_839] and YEL051W [Yarrowia_lipolytica@Seq_3302] and YGR020C [Yarrowia_lipolytica@Seq_6317] and YHR026W [Yarrowia_lipolytica@Seq_655] and YHR039C-A [Yarrowia_lipolytica@Seq_5884] and YKL080W [Yarrowia_lipolytica@Seq_2694] and YLR447C [Yarrowia_lipolytica@Seq_4563] and YMR054W [Yarrowia_lipolytica@Seq_312] and YOR332W [Yarrowia_lipolytica@Seq_5450] and YPL234C [Yarrowia_lipolytica@Seq_877] and YPR036W [Yarrowia_lipolytica@Seq_6158]) or (YBR127C [Yarrowia_lipolytica@Seq_4637] and YDL185W [Yarrowia_lipolytica@Seq_5076] and YEL027W [Yarrowia_lipolytica@Seq_839] and YEL051W [Yarrowia_lipolytica@Seq_3302] and YGR020C [Yarrowia_lipolytica@Seq_6317] and YHR026W [Yarrowia_lipolytica@Seq_655] and YHR039C-A [Yarrowia_lipolytica@Seq_5884] and YKL080W [Yarrowia_lipolytica@Seq_2694] and YLR447C [Yarrowia_lipolytica@Seq_4563] and YMR054W [Yarrowia_lipolytica@Seq_4434] and YOR332W [Yarrowia_lipolytica@Seq_5450] and YPL234C [Yarrowia_lipolytica@Seq_877] and YPR036W [Yarrowia_lipolytica@Seq_6158]) | 11278748, 11836511